SRR22360815_bin.4 (ParkinsonLab/Chicken_microbiome): pyruvate fermentation to ethanol II
Organism: an organism or community that the file does not name
17 reactions and 1 gene.

1. Ethanol:NAD+ oxidoreductase, EC 1.1.1.1
   NAD + Ethanol <-> H+ + NADH + Acetaldehyde  (cytosol)
   Genes: k141_55619_2774_3931

2. Glycerol:NAD+ oxidoreductase, EC 1.1.1.1
   NAD + Glycerol <-> H+ + NADH + D-Glyceraldehyde  (cytosol)
   Genes: k141_55619_2774_3931

3. Retinol:NAD+ oxidoreductase, EC 1.1.1.1
   NAD + Retinol <-> H+ + NADH + Retinal  (cytosol)
   Genes: k141_55619_2774_3931

4. Propane-1,3-diol:NAD+ 1-oxidoreductase, EC 1.1.1.202
   H+ + NADH + Propanal <-> NAD + Optal  (cytosol)
   Genes: k141_55619_2774_3931

5. Phenylethylalcohol:NAD+ oxidoreductase, EC 1.1.1.1
   NAD + 2-phenylethanol <-> H+ + NADH + alpha-Tolualdehyde  (cytosol)
   Genes: k141_55619_2774_3931

6. 4-Hydroxyphenylethanol:NAD+ oxidoreductase, EC 1.1.1.1
   NAD + Tyrosol <-> H+ + NADH + 4-Hydroxyphenylacetaldehyde  (cytosol)
   Genes: k141_55619_2774_3931

7. rxn03282, EC 1.1.1.1
   NAD + 5beta-Cholestane-3alpha,7alpha,26-triol <-> H+ + NADH + 3alpha,7alpha-Dihydroxy-5beta-cholestan-26-al  (cytosol)
   Genes: k141_55619_2774_3931

8. 3,4-Dihydroxyphenylethyleneglycol:NAD+ oxidoreductase, EC 1.1.1.1
   NAD + 3,4-Dihydroxyphenylethyleneglycol <-> H+ + NADH + 3,4-Dihydroxymandelaldehyde  (cytosol)
   Genes: k141_55619_2774_3931

9. 3-Methylbutanol:NAD(P) oxidoreductase, EC 1.1.1.1
   NAD + Isoamyl alcohol <-> H+ + NADH + 3-Methylbutanal  (cytosol)
   Genes: k141_55619_2774_3931

10. 1-hydroxymethylnaphthalene:NAD+ oxidoreductase, EC 1.1.1.1
   NAD + 1-Naphthalenemethanol <-> H+ + NADH + 1-Naphthaldehyde  (cytosol)
   Genes: k141_55619_2774_3931

11. (2-naphthyl)methanol:NAD+ oxidoreductase, EC 1.1.1.1
   NAD + (2-Naphthyl)methanol <-> H+ + NADH + 2-Naphthaldehyde  (cytosol)
   Genes: k141_55619_2774_3931

12. Trichloroethanol:NAD+ oxidoreductase, EC 1.1.1.1
   H+ + NADH + Chloral hydrate -> H2O + NAD + Trichloroethanol  (cytosol)
   Genes: k141_55619_2774_3931

13. alcophosphamide:NAD+ oxidoreductase, EC 1.1.1.1
   H+ + NADH + Aldophosphamide <-> NAD + Alcophosphamide  (cytosol)
   Genes: k141_55619_2774_3931

14. 2-phenyl-1,3-propanediol monocarbamate:NAD+ oxidoreductase, EC 1.1.1.1
   NAD + 2-Phenyl-1,3-propanediol monocarbamate <-> H+ + NADH + 3-Carbamoyl-2-phenylpropionaldehyde  (cytosol)
   Genes: k141_55619_2774_3931

15. 4-hydroxy-5-phenyltetrahydro-1,3-oxazin-2-one:NAD+ oxidoreductase, EC 1.1.1.1
   NAD + 4-Hydroxy-5-phenyltetrahydro-1,3-oxazin-2-one <-> H+ + NADH + 5-Phenyl-1,3-oxazinane-2,4-dione  (cytosol)
   Genes: k141_55619_2774_3931

16. trans-3-Chloro-2-propene-1-ol:NAD+ oxidoreductase, EC 1.1.1.1
   NAD + trans-3-Chloro-2-propene-1-ol <-> H+ + NADH + 3-Chloroallyl aldehyde  (cytosol)
   Genes: k141_55619_2774_3931

17. cis-3-Chloro-2-propene-1-ol:NAD+ oxidoreductase, EC 1.1.1.1
   NAD + cis-3-Chloro-2-propene-1-ol <-> H+ + NADH + cis-3-Chloroallyl aldehyde  (cytosol)
   Genes: k141_55619_2774_3931